LPL_RA8 (Devlin-Moyer/macaw): Calvin-Benson-Bassham cycle
Organism: Lactiplantibacillus plantarum WCFS1
7 reactions and 8 genes.

reaction | equation | compartment | EC | gene rule | PMID
phosphoglycerate kinase;3-phosphoglycerate kinase | ATP + 3-phospho-D-glycerate <=> ADP + 3-phospho-D-glyceroyl-phosphate | system | 2.7.2.3 | lp_0790 | -
D-fructose-1,6-bisphosphate D-glyceraldehyde-3-phosphate-lyase (glycerone-phosphate-forming);fructose-bisphosphate aldolase;fructose bisphosphate aldolase;fructose-1,6-bisphosphate aldolase;fructose-1,6-biphosphate aldolase;fructose-1,6-phosphate aldolase | fructose 1,6-bisphosphate <=> glycerone phosphate + D-glyceraldehyde 3-phosphate | system | 4.1.2.13 | lp_0330 | -
triosephosphate isomerase;triose-phosphate isomerase;D-glyceraldehyde-3-phosphate aldose-ketose-isomerase;triose phosphate isomerase | D-glyceraldehyde 3-phosphate <=> glycerone phosphate | system | 5.3.1.1 | lp_0791 | -
transketolase;D-fructose 6-phosphate:D-glyceraldehyde-3-phosphate glycolaldehydetransferase | D-erythrose 4-phosphate + D-xylulose 5-phosphate <=> beta-D-fructofuranose 6-phosphate + D-glyceraldehyde 3-phosphate | system | 2.2.1.1 | lp_1083 or lp_3135 or lp_3538 | -
sedoheptulose-7-phosphate:D-glyceraldehyde-3-phosphate glycoaldehyde transferase;transketolase | Sedoheptulose7-phosphate + D-glyceraldehyde 3-phosphate <=> ribose-5-phosphate + D-xylulose 5-phosphate | system | 2.2.1.1 | lp_1083 or lp_3135 or lp_3538 | -
ribose-5-phosphate isomerase A;ribose 5-phosphate isomerase | ribose-5-phosphate <=> D-ribulose 5-phosphate | system | 5.3.1.6 | lp_0602 | -
ribulose phosphate 3-epimerase;ribulose-phosphate 3-epimerase;pentose-5-phosphate 3-epimerase | D-ribulose 5-phosphate <=> D-xylulose 5-phosphate | system | 5.1.3.1 | lp_1621 | -

Genes: lp_0790, lp_1083, lp_3135, lp_3538, lp_0791, lp_1621, lp_0330, lp_0602